One subsystem of AGORA2 Bacillus cereus VD131, a genome-scale metabolic model of Bacillus cereus VD131, version 2.01: 20 reactions and 15 genes.

reaction | equation | compartment | EC | gene rule | PMID
8-amino-7-oxononanoate synthase | L-alanine + H+ + Pimeloyl-CoA <-> 8-Amino-7-oxononanoate + CO2 + CoA | cytosol | 2.3.1.47 | - | -
adenosylmethionine-8-amino-7-oxononanoate transaminase | 8-Amino-7-oxononanoate + S-Adenosyl-L-methionine <-> S-Adenosyl-4-methylthio-2-oxobutanoate + 7,8-Diaminononanoate | cytosol | 2.6.1.62 | 1053232.3.1801.peg or 1053232.3.3425.peg or 1053232.3.4364.peg | -
dethiobiotin synthase | ATP + CO2 + 7,8-Diaminononanoate -> ADP + Dethiobiotin + 3 H+ + phosphate | cytosol | 6.3.3.3 | 1053232.3.4363.peg | -
Biotin synthase | S-Adenosyl-L-methionine + Dethiobiotin + Sulfur -> Biotin + 5-Deoxyadenosine + H+ + L-methionine | cytosol | 2.8.1.6 | 1053232.3.4359.peg | -
Biotin-amide amidohydrolase | Biotin amide + H2O <-> Biotin + Ammonium | cytosol | - | WP_001067632.1 or IIS_RS07195 or WP_000811521.1 or IIS_RS17065 | -
Biotin-[Acetyl Coenzyme A-Carboxylase] Ligase | ATP + Biotin + H+ -> Biotinyl-5-AMP + Diphosphate | cytosol | 6.2.1.11, 6.3.4.10, 6.3.4.11, 6.3.4.15, 6.3.4.9 | WP_000486760.1 | -
biotin-[acetyl-CoA-carboxylase] ligase, irreversible | Biotinyl-5-AMP + Diphosphate -> ATP + Biotin + H+ | cytosol | 6.2.1.11, 6.3.4.9, 6.3.4.10, 6.3.4.11, 6.3.4.15 | WP_000486760.1 | -
Holocarboxylase Synthestase (Biotin Protein Ligase) | Apocarboxylase (Lys residue) + Biotinyl-5-AMP -> AMP + Holocarboxylase (biotin covalent bound to Lys residue of apoC) + H+ | cytosol | - | WP_000486760.1 | -
biotin-carboxyl-carrier-protein:carbon-dioxide ligase (ADP-forming) | Holocarboxylase (biotin covalent bound to Lys residue of apoC) + ATP + Bicarbonate -> ADP + Carboxybiotin-carboxyl-carrier protein + H+ + phosphate | cytosol | - | (unknown gene and IIS_RS13625 and IIS_RS26755 and IIS_RS26750) or WP_000196786.1 | -
Biotinidase (Biotin) | Biocytin + H2O -> Biotin + L-lysine | cytosol | 3.5.1.12 | IIS_RS17065 or WP_000811521.1 or IIS_RS07195 or WP_001067632.1 | -
Malonyl-CoA methyltransferase BioC | S-Adenosyl-L-methionine + Malonyl-CoA -> S-Adenosyl-L-homocysteine + Malonyl-CoA methyl ester | cytosol | 2.1.1.197 | - | -
Malonyl-CoA condensation catalyzed by FabH | H+ + Malonyl-[acyl-carrier protein] + Malonyl-CoA methyl ester -> 3-ketoglutaryl-ACP methyl ester + CO2 + CoA | cytosol | - | - | -
3-ketoacyl-ACP-reductase (FabG) | 3-ketoglutaryl-ACP methyl ester + H+ + NADPH -> 3-hydroxyglutaryl-ACP methyl ester + NADP+ | cytosol | - | - | -
3-hydroxyacyl-ACP-dehydratase (FabZ) | 3-hydroxyglutaryl-ACP methyl ester -> Enoylglutaryl-ACP methyl ester + H2O | cytosol | - | - | -
Enoyl-ACP-reductase (FabI) | Enoylglutaryl-ACP methyl ester + H+ + NADPH -> Glutaryl-ACP methyl ester + NADP+ | cytosol | - | - | -
Glutaryl-ACP condensation catalyzed by FabB or FabF | Glutaryl-ACP methyl ester + H+ + Malonyl-[acyl-carrier protein] -> 3-ketopimeloyl-ACP methyl ester + acyl carrier protein + CO2 | cytosol | - | - | -
3-ketoacyl-ACP-reductase (FabG) | 3-ketopimeloyl-ACP methyl ester + H+ + NADPH -> 3-hydroxypimeloyl-ACP methyl ester + NADP+ | cytosol | - | - | -
3-hydroxyacyl-ACP-dehydratase (FabZ) | 3-hydroxypimeloyl-ACP methyl ester -> Enoylpimeloyl-ACP methyl ester + H2O | cytosol | - | - | -
Enoyl-ACP-reductase (FabI) | Enoylpimeloyl-ACP methyl ester + H+ + NADPH -> NADP+ + Pimeloyl-ACP methyl ester | cytosol | - | - | -
Cleavage of ester from pimeloyl-ACP methyl ester (BioH) | H2O + Pimeloyl-ACP methyl ester -> H+ + methanol + Pimeloyl-ACP | cytosol | 3.1.1.85 | 1053232.3.4361_4.peg | -

Subsystem: Biotin metabolism